Path2Models BMID000000141849: Nitrotoluene degradation
Organism: Staphylothermus marinus (strain ATCC 43588 / DSM 3639 / F1)
1 reaction and 10 genes.
The model assigns no subsystems; reactions are grouped by the KEGG pathway of their KEGG reaction, so a group may be only a fragment of its pathway. Arrows are two-way because the pipeline did not curate directions.

1. R08034 (MNXR17778_i), EC 1.12.7.2, 1.12.99.6, 1.2.7.1, 1.2.7.4, 1.2.99.2, 2.1.1.245
   2,4-Diamino-6-nitrotoluene <-> 2,4-Diamino-6-hydroxylaminotoluene  (intracellular)
   Genes: porB or SMAR_RS05175 or SMAR_RS05180 or SMAR_RS05185 or SMAR_RS07520 or SMAR_RS07525 or SMAR_RS07530 or SMAR_RS07535 or SMAR_RS01790 or SMAR_RS01795

Genes: porB, SMAR_RS05175, SMAR_RS05180, SMAR_RS05185, SMAR_RS07520, SMAR_RS07525, SMAR_RS07530, SMAR_RS07535, SMAR_RS01790, SMAR_RS01795